One subsystem of iCTH775 (maranasgroup/iCTH669), a genome-scale metabolic model of an organism or community that the file does not name: 11 reactions and 15 genes.
The model file names no subsystems; reactions are grouped by the subsystem or pathway that their identifiers have in BiGG, VMH, KEGG or MetaCyc, so a group may be only a fragment of its pathway.

reaction | equation | compartment | EC | gene rule | PMID
Adenylyl-sulfate kinase | APS_c + ATP_c → ADP_c + H plus c + 3 phosphoadenylylsulfate c | cytosol | 2.7.1.25 | CLO1313_RS00635_CDS_1 [CLO1313_RS00635] | -
3-Mercaptolactate:NAD+ oxidoreductase irreversible | H plus c + Mercaptopyruvate_c + NADH_c → 3 Mercaptolactate c + NAD_c | cytosol | 1.1.1.27 | CLO1313_RS05890_CDS_1 [CLO1313_RS05890] or CLO1313_RS09495_CDS_1 [CLO1313_RS09495] | -
Phosphoadenylyl-sulfate reductase (thioredoxin) | 3 phosphoadenylylsulfate c + Reduced thioredoxin → H plus c + Adenosine 3 5 bisphosphate c + Sulfite_c + Oxidized thioredoxin | cytosol | 1.8.4.8 | CLO1313_RS00625_CDS_1 [CLO1313_RS00625] or CLO1313_RS00630_CDS_1 [CLO1313_RS00630] | -
3',5'-bisphosphate nucleotidase | H2O_c + Adenosine 3 5 bisphosphate c → AMP_c + Phosphate_c | cytosol | 2.7.1.25 | Clo1313_0120 | -
Serine O-acetyltransferase | Acetyl CoA c + L Serine c → O Acetyl L serine c + CoA_c | cytosol | 2.3.1.30 | Cthe_2066 | -
Cysteine synthase | O Acetyl L serine c + H2S_c → Acetate_c + L Cysteine c | cytosol | 2.5.1.47, 2.5.1.65 | Cthe_1560 or Cthe_1840 | -
Alanyl aminopeptidase (cys-gly) | Cys Gly c + H2O_c ⇌ L Cysteine c + Glycine_c | cytosol | 3.4.11.1, 3.4.11.2, 3.4.11.23, 3.4.13.3 | CLO1313_RS03625_CDS_1 [CLO1313_RS03625] | -
O-acetyl-L-serine sulfhydrylase | O Acetyl L serine c + H2S2O3_c → Acetate_c + H plus c + S sulfocysteine c | cytosol | 2.5.1.47, 2.5.1.48 | Cthe_1560 or Cthe_1840 or Cthe_2799 | -
Cysteine synthase Thiosulfate | O Acetyl L serine c + Reduced thioredoxin + H2S2O3_c → Acetate_c + L Cysteine c + H plus c + Sulfite_c + Oxidized thioredoxin | cytosol | 2.5.1.47, 2.5.1.49 | Cthe_1560 or Cthe_1840 or Cthe_1569 or Cthe_1842 | -
Cysteine transaminase | L Glutamate c + Mercaptopyruvate_c → 2 Oxoglutarate c + L Cysteine c | cytosol | 2.6.1.1 | Cthe_0580 or Cthe_0755 | -
Aspartate aminotransferase, cysteate forming | L Cysteate c + 2 Oxoglutarate c ⇌ 3 Sulfopyruvate c + L Glutamate c | cytosol | 2.6.1.1 | Cthe_0580 or Cthe_0755 | -

Genes: Clo1313_0120, CLO1313_RS00635_CDS_1, Cthe_2066, Cthe_0580, Cthe_0755, Cthe_1560, Cthe_1840, CLO1313_RS03625_CDS_1, CLO1313_RS00625_CDS_1, CLO1313_RS00630_CDS_1, CLO1313_RS05890_CDS_1, CLO1313_RS09495_CDS_1, Cthe_2799, Cthe_1569, Cthe_1842

Subsystem: Cysteine Metabolism